Pathway: Metabolic pathways - Sphingomonas hengshuiensis (part 9 of 9)
KEGG pathway sphi01100
Organism: Sphingomonas hengshuiensis (Prokaryotes > Bacteria > Alphaproteobacteria > Sphingomonas)
The steps and any description are KEGG's general ones. This genome's genes are matched to them by orthology.

Further reactions:
- D-Xylonate <=> 2-Dehydro-3-deoxy-D-xylonate. D-Xylonate <=> 2-Dehydro-3-deoxy-D-xylonate + H2O (R02429, EC 4.2.1.82). Catalysed by xylonate dehydratase: TS85_11235, TS85_13125.
- D-Xylose <=> D-Xylulose (R01432, EC 5.3.1.5). Catalysed by xylose isomerase: TS85_09690.
- Cob(I)alamin <=> Cobamide coenzyme. ATP + Cob(I)alamin <=> Triphosphate + Cobamide coenzyme (R01492, EC 2.5.1.17). Catalysed by cob(I)alamin adenosyltransferase: TS85_16715.
- Deoxycytidine <=> dCMP. dCMP + H2O <=> Deoxycytidine + Orthophosphate (R01664, EC 3.1.3.5). Catalysed by 5'/3'-nucleotidase: TS85_09750.
- Pyridoxal <=> Pyridoxamine. Pyridoxamine + H2O + Oxygen <=> Pyridoxal + Ammonia + Hydrogen peroxide (R01710, EC 1.4.3.5). Catalysed by pyridoxamine 5'-phosphate oxidase: TS85_18240.
- Pyridoxal <=> Pyridoxine. Pyridoxine + Oxygen <=> Pyridoxal + Hydrogen peroxide (R01711, EC 1.4.3.5). Catalysed by pyridoxamine 5'-phosphate oxidase: TS85_18240.
- (R)-S-Lactoylglutathione <=> (R)-Lactate. (R)-S-Lactoylglutathione + H2O <=> Glutathione + (R)-Lactate (R01736, EC 3.1.2.6). Catalysed by hydroxyacylglutathione hydrolase: TS85_02105, TS85_19885.
- O-Acetyl-L-homoserine <=> L-Homoserine. Acetyl-CoA + L-Homoserine <=> CoA + O-Acetyl-L-homoserine (R01776, EC 2.3.1.31). Catalysed by homoserine O-acetyltransferase/O-succinyltransferase: metX.
- D-Glucosamine <=> D-Glucosamine 6-phosphate. ATP + D-Glucosamine <=> ADP + D-Glucosamine 6-phosphate (R01961, EC 2.7.1.8). Catalysed by glucosamine kinase: TS85_03730, TS85_12585.
- Imidazole-4-acetaldehyde <=> Imidazole-4-acetate. Imidazole-4-acetaldehyde + NAD+ + H2O <=> Imidazole-4-acetate + NADH + H+ (R04065, EC 1.2.1.3). Catalysed by aldehyde dehydrogenase (NAD+): TS85_07915, TS85_13340.
- N-Methylhistamine <=> Methylimidazole acetaldehyde. N-Methylhistamine + H2O + Oxygen <=> Methylimidazole acetaldehyde + Ammonia + Hydrogen peroxide (R04674, EC 1.4.3.4). Catalysed by monoamine oxidase: TS85_06280, TS85_19720.
- Arachidonate <=> Phosphatidylcholine. Phosphatidylcholine + H2O <=> 1-Acyl-sn-glycero-3-phosphocholine + Arachidonate (R01317, EC 3.1.1.4). Catalysed by phospholipase A1/A2: TS85_21085.
- Nicotinamide-beta-riboside <=> Nicotinamide D-ribonucleotide. Nicotinamide D-ribonucleotide + H2O <=> Nicotinamide-beta-riboside + Orthophosphate (R02323, EC 3.1.3.5). Catalysed by 5'/3'-nucleotidase: TS85_09750.
- Nicotinamide D-ribonucleotide <=> NAD+. NAD+ + H2O <=> AMP + Nicotinamide D-ribonucleotide (R00103, EC 3.6.1.22, 3.6.1.9). Catalysed by NAD+ diphosphatase: TS85_17930; nucleoside triphosphate diphosphatase: mazG.
- Nicotinamide D-ribonucleotide <=> NAD+. ATP + Nicotinamide D-ribonucleotide <=> Diphosphate + NAD+ (R00137, EC 2.7.7.18). Catalysed by nicotinate-nucleotide adenylyltransferase: TS85_18385.
- Nicotinamide D-ribonucleotide <=> Nicotinate D-ribonucleotide. Nicotinamide D-ribonucleotide + H2O <=> Nicotinate D-ribonucleotide + Ammonia (R02322, EC 3.5.1.42). Catalysed by nicotinamide-nucleotide amidase: TS85_07315.
- L-Rhamnofuranose <=> L-Rhamnono-1,4-lactone. L-Rhamnofuranose + NAD+ <=> L-Rhamnono-1,4-lactone + NADH + H+ (R03942, EC 1.1.1.173). Catalysed by L-rhamnose 1-dehydrogenase: TS85_02230.
- L-Rhamnonate <=> 2-Dehydro-3-deoxy-L-rhamnonate. L-Rhamnonate <=> 2-Dehydro-3-deoxy-L-rhamnonate + H2O (R03774, EC 4.2.1.90). Catalysed by L-rhamnonate dehydratase: TS85_02220.
- 2-Dehydro-3-deoxy-L-rhamnonate <=> 2,4-Diketo-3-deoxy-L-fuconate. 2-Dehydro-3-deoxy-L-rhamnonate + NAD+ <=> 2,4-Diketo-3-deoxy-L-fuconate + NADH + H+ (R11339, EC 1.1.1.401). Catalysed by 2-dehydro-3-deoxy-L-rhamnonate dehydrogenase (NAD+): TS85_02210.
- 2,4-Diketo-3-deoxy-L-fuconate <=> (S)-Lactate. 2,4-Diketo-3-deoxy-L-fuconate + H2O <=> (S)-Lactate + Pyruvate (R10691, EC 3.7.1.26). Catalysed by 2,4-didehydro-3-deoxy-L-rhamnonate hydrolase: TS85_02215, TS85_17845.
- Deoxycytidine <=> Deoxyuridine. Deoxycytidine + H2O <=> Deoxyuridine + Ammonia (R02485, EC 3.5.4.5). Catalysed by cytidine deaminase: TS85_09280.
- Deoxyuridine <=> dUMP. ATP + Deoxyuridine <=> ADP + dUMP (R02099, EC 2.7.1.21). Catalysed by thymidine kinase: TS85_18060.
- Deoxyuridine <=> dUMP. dUMP + H2O <=> Deoxyuridine + Orthophosphate (R02102, EC 3.1.3.5). Catalysed by 5'/3'-nucleotidase: TS85_09750.
- (R)-S-Lactoylglutathione <=> Methylglyoxal. (R)-S-Lactoylglutathione <=> Glutathione + Methylglyoxal (R02530, EC 4.4.1.5). Catalysed by lactoylglutathione lyase: TS85_02100.
- beta-D-Fructose 6-phosphate <=> alpha-D-Glucose 6-phosphate. alpha-D-Glucose 6-phosphate <=> beta-D-Fructose 6-phosphate (R02740, EC 5.3.1.9). Catalysed by glucose-6-phosphate isomerase: TS85_01980.
- 2-Deoxy-D-ribose 5-phosphate <=> Deoxyribose. 2-Deoxy-D-ribose 5-phosphate + ADP <=> Deoxyribose + ATP (R02750, EC 2.7.1.15). Catalysed by ribokinase: TS85_05040, TS85_08340.
- 3-Oxoacyl-[acyl-carrier protein] <=> (3R)-3-Hydroxyacyl-[acyl-carrier protein]. (3R)-3-Hydroxyacyl-[acyl-carrier protein] + NADP+ <=> 3-Oxoacyl-[acyl-carrier protein] + NADPH + H+ (R02767, EC 1.1.1.100). Catalysed by 3-oxoacyl-[acyl-carrier protein] reductase: TS85_05910, TS85_12260, TS85_20670, TS85_21535.
- (3R)-3-Hydroxyacyl-[acyl-carrier protein] <=> trans-2,3-Dehydroacyl-[acyl-carrier protein]. (3R)-3-Hydroxyacyl-[acyl-carrier protein] <=> trans-2,3-Dehydroacyl-[acyl-carrier protein] + H2O (R10208, EC 4.2.1.59). Catalysed by 3-hydroxyacyl-[acyl-carrier-protein] dehydratase: TS85_07185.
- UDP-N-acetylmuramoyl-L-alanine <=> UDP-N-acetylmuramoyl-L-alanyl-D-glutamate. ATP + UDP-N-acetylmuramoyl-L-alanine + D-Glutamate <=> ADP + Orthophosphate + UDP-N-acetylmuramoyl-L-alanyl-D-glutamate (R02783, EC 6.3.2.9). Catalysed by UDP-N-acetylmuramoylalanine--D-glutamate ligase: TS85_10045.
- UDP-N-acetylmuramoyl-L-alanyl-gamma-D-glutamyl-L-lysine <=> UDPMurNAc(oyl-L-Ala-D-gamma-Glu-L-Lys-D-Ala-D-Ala). ATP + UDP-N-acetylmuramoyl-L-alanyl-gamma-D-glutamyl-L-lysine + D-Alanyl-D-alanine <=> ADP + Orthophosphate + UDPMurNAc(oyl-L-Ala-D-gamma-Glu-L-Lys-D-Ala-D-Ala) (R04573, EC 6.3.2.10). Catalysed by UDP-N-acetylmuramoyl-tripeptide--D-alanyl-D-alanine ligase: TS85_10055.
- UDPMurNAc(oyl-L-Ala-D-gamma-Glu-L-Lys-D-Ala-D-Ala) <=> MurAc(oyl-L-Ala-D-gamma-Glu-L-Lys-D-Ala-D-Ala)-diphospho-undecaprenol. UDPMurNAc(oyl-L-Ala-D-gamma-Glu-L-Lys-D-Ala-D-Ala) + di-trans,poly-cis-Undecaprenyl phosphate <=> UMP + MurAc(oyl-L-Ala-D-gamma-Glu-L-Lys-D-Ala-D-Ala)-diphospho-undecaprenol (R05629, EC 2.7.8.13). Catalysed by phospho-N-acetylmuramoyl-pentapeptide-transferase: mraY.
- MurAc(oyl-L-Ala-D-gamma-Glu-L-Lys-D-Ala-D-Ala)-diphospho-undecaprenol <=> Undecaprenyl-diphospho-N-acetylmuramoyl-(N-acetylglucosamine)-L-alanyl-gamma-D-glutamyl-L-lysyl-D-alanyl-D-alanine. MurAc(oyl-L-Ala-D-gamma-Glu-L-Lys-D-Ala-D-Ala)-diphospho-undecaprenol + UDP-N-acetyl-alpha-D-glucosamine <=> Undecaprenyl-diphospho-N-acetylmuramoyl-(N-acetylglucosamine)-L-alanyl-gamma-D-glutamyl-L-lysyl-D-alanyl-D-alanine + UDP (R05662, EC 2.4.1.227). Catalysed by UDP-N-acetylglucosamine--N-acetylmuramyl-(pentapeptide) pyrophosphoryl-undecaprenol N-acetylglucosamine transferase: TS85_10035.
- XTP <=> Xanthosine 5'-phosphate. XTP + H2O <=> Xanthosine 5'-phosphate + Diphosphate (R02720, EC 3.6.1.66). Catalysed by XTP/dITP diphosphohydrolase: TS85_16240.
- 5-Hydroxyindoleacetaldehyde <=> Serotonin. Serotonin + H2O + Oxygen <=> 5-Hydroxyindoleacetaldehyde + Ammonia + Hydrogen peroxide (R02908, EC 1.4.3.4). Catalysed by monoamine oxidase: TS85_06280, TS85_19720.
- Pantetheine <=> Pantetheine 4'-phosphate. ATP + Pantetheine <=> ADP + Pantetheine 4'-phosphate (R02971, EC 2.7.1.33). Catalysed by type III pantothenate kinase: TS85_08800.
- Leukotriene B4 <=> Leukotriene A4. Leukotriene A4 + H2O <=> Leukotriene B4 (R03057, EC 3.3.2.6). Catalysed by leukotriene-A4 hydrolase: TS85_12820.
- 3-Mercaptolactate <=> Mercaptopyruvate. 3-Mercaptolactate + NAD+ <=> Mercaptopyruvate + NADH + H+ (R03104, EC 1.1.1.27). Catalysed by L-lactate dehydrogenase: TS85_00460.
- UDP-N-acetylmuramoyl-L-alanine <=> UDP-N-acetylmuramate. ATP + UDP-N-acetylmuramate + L-Alanine <=> ADP + Orthophosphate + UDP-N-acetylmuramoyl-L-alanine (R03193, EC 6.3.2.8). Catalysed by UDP-N-acetylmuramate--alanine ligase: murC (TS85_10030), TS85_16170.
- 4-Trimethylammoniobutanal <=> 4-Trimethylammoniobutanoate. 4-Trimethylammoniobutanal + NAD+ + H2O <=> 4-Trimethylammoniobutanoate + NADH + H+ (R03283, EC 1.2.1.3). Catalysed by aldehyde dehydrogenase (NAD+): TS85_07915, TS85_13340.
- 3'-AMP <=> Adenosine. 3'-AMP + H2O <=> Adenosine + Orthophosphate (R01562, EC 3.1.3.6). Catalysed by 5'/3'-nucleotidase: TS85_09750.
- 3'-UMP <=> Uridine. 3'-UMP + H2O <=> Uridine + Orthophosphate (R01877, EC 3.1.3.6). Catalysed by 5'/3'-nucleotidase: TS85_09750.
- Carbamate <=> Carbamoyl phosphate. ATP + Carbamate <=> ADP + Carbamoyl phosphate (R01395, EC 6.3.5.5). Catalysed by carbamoyl-phosphate synthase large subunit: TS85_06465; carbamoyl-phosphate synthase small subunit: TS85_06450.
- D-Allose 6-phosphate <=> D-Allulose 6-phosphate (R09030, EC 5.3.1.6). Catalysed by ribose 5-phosphate isomerase B: TS85_21795.
- L-Selenocysteine <=> L-Alanine + Hydrogen selenide. L-Selenocysteine + Reduced acceptor <=> Hydrogen selenide + L-Alanine + Acceptor (R03599, EC 4.4.1.16). Catalysed by cysteine desulfurase / selenocysteine lyase: TS85_01130.
- Linoleate <=> Phosphatidylcholine. Phosphatidylcholine + H2O <=> 1-Acyl-sn-glycero-3-phosphocholine + Linoleate (R07064, EC 3.1.1.4). Catalysed by phospholipase A1/A2: TS85_21085.
- Aminoacetone <=> Methylglyoxal. Aminoacetone + H2O + Oxygen <=> Methylglyoxal + Ammonia + Hydrogen peroxide (R02529, EC 1.4.3.4). Catalysed by monoamine oxidase: TS85_06280, TS85_19720.
- Phylloquinone <=> Phylloquinol. Phylloquinone + NADH + H+ <=> Phylloquinol + NAD+ (R03816, EC 1.6.5.2). Catalysed by NAD(P)H dehydrogenase (quinone): TS85_16440; NAD(P)H dehydrogenase (quinone): TS85_15540; NAD(P)H dehydrogenase (quinone): TS85_02600.
- Glutaminyl-tRNA <=> L-Glutamyl-tRNA(Gln). Glutaminyl-tRNA + L-Glutamate + Orthophosphate + ADP <=> L-Glutamyl-tRNA(Gln) + L-Glutamine + ATP + H2O (R03905, EC 6.3.5.7). Catalysed by aspartyl-tRNA(Asn)/glutamyl-tRNA(Gln) amidotransferase subunit A: gatA (TS85_11815); aspartyl-tRNA(Asn)/glutamyl-tRNA(Gln) amidotransferase subunit B: gatB (TS85_11800); aspartyl-tRNA(Asn)/glutamyl-tRNA(Gln) amidotransferase subunit C: TS85_11820.
- 3'-CMP <=> Cytidine. 3'-CMP + H2O <=> Cytidine + Orthophosphate (R02370, EC 3.1.3.6). Catalysed by 5'/3'-nucleotidase: TS85_09750.
- 3-Hydroxyisovaleryl-CoA <=> 3-Methylcrotonyl-CoA. 3-Hydroxyisovaleryl-CoA <=> 3-Methylcrotonyl-CoA + H2O (R04137, EC 4.2.1.17). Catalysed by enoyl-CoA hydratase: TS85_15475.
- alpha-D-Galactosyl-(1->4)-beta-D-galactosyl-(1->4)-beta-D-glucosyl-(1<->1)-ceramide <=> Lactosylceramide. alpha-D-Galactosyl-(1->4)-beta-D-galactosyl-(1->4)-beta-D-glucosyl-(1<->1)-ceramide + H2O <=> D-Galactose + Lactosylceramide (R03618, EC 3.2.1.22). Catalysed by alpha-galactosidase: TS85_13070.
- (2S,3S)-3-Hydroxy-2-methylbutanoyl-CoA <=> 2-Methylbut-2-enoyl-CoA. (2S,3S)-3-Hydroxy-2-methylbutanoyl-CoA <=> 2-Methylbut-2-enoyl-CoA + H2O (R04204, EC 4.2.1.17). Catalysed by enoyl-CoA hydratase: TS85_15475.
- 2-Methylbut-2-enoyl-CoA <=> (S)-2-Methylbutanoyl-CoA. (S)-2-Methylbutanoyl-CoA + Acceptor <=> 2-Methylbut-2-enoyl-CoA + Reduced acceptor (R03172, EC 1.3.8.7). Catalysed by acyl-CoA dehydrogenase: TS85_04630, TS85_09045.
- 2-Hydroxy-2-hydropyrone-4,6-dicarboxylate <=> 2-Pyrone-4,6-dicarboxylate. 2-Hydroxy-2-hydropyrone-4,6-dicarboxylate + NAD+ <=> 2-Pyrone-4,6-dicarboxylate + NADH + H+ (R04278, EC 1.1.1.312). Catalysed by 2-hydroxy-4-carboxymuconate semialdehyde hemiacetal dehydrogenase: TS85_18525.
- 2-Pyrone-4,6-dicarboxylate <=> (1E)-4-Oxobut-1-ene-1,2,4-tricarboxylate. 2-Pyrone-4,6-dicarboxylate + H2O <=> (1E)-4-Oxobut-1-ene-1,2,4-tricarboxylate (R04277, EC 3.1.1.57). Catalysed by 2-pyrone-4,6-dicarboxylate lactonase: TS85_18485.
- (1E)-4-Oxobut-1-ene-1,2,4-tricarboxylate <=> (1E,3E)-4-Hydroxybuta-1,3-diene-1,2,4-tricarboxylate (R07839, EC 5.3.2.8). Catalysed by 4-oxalomesaconate tautomerase: TS85_18490.
- 2-Hydroxy-2-hydropyrone-4,6-dicarboxylate <=> 2-Pyrone-4,6-dicarboxylate. 2-Hydroxy-2-hydropyrone-4,6-dicarboxylate + NADP+ <=> 2-Pyrone-4,6-dicarboxylate + NADPH + H+ (R04279, EC 1.1.1.312). Catalysed by 2-hydroxy-4-carboxymuconate semialdehyde hemiacetal dehydrogenase: TS85_18525.
- 4-Hydroxyphenylethanol <=> 4-Hydroxyphenylacetaldehyde. 4-Hydroxyphenylethanol + NAD+ <=> 4-Hydroxyphenylacetaldehyde + NADH + H+ (R04304, EC 1.1.1.90). Catalysed by aryl-alcohol dehydrogenase: TS85_05665.
- O-1-Alk-1-enyl-2-acyl-sn-glycero-3-phosphoethanolamine <=> 1-Alkenyl-2-acylglycerol. O-1-Alk-1-enyl-2-acyl-sn-glycero-3-phosphoethanolamine + H2O <=> 1-Alkenyl-2-acylglycerol + Ethanolamine phosphate (R07381, EC 3.1.4.3). Catalysed by phospholipase C: TS85_12050.
- 4-Carboxy-4-hydroxy-2-oxoadipate <=> (1E)-4-Oxobut-1-ene-1,2,4-tricarboxylate. 4-Carboxy-4-hydroxy-2-oxoadipate <=> (1E)-4-Oxobut-1-ene-1,2,4-tricarboxylate + H2O (R04478, EC 4.2.1.83). Catalysed by 4-oxalmesaconate hydratase: TS85_18510.
- 3-(3-Hydroxyphenyl)propanoic acid <=> 3-(2,3-Dihydroxyphenyl)propanoate. 3-(3-Hydroxyphenyl)propanoic acid + Oxygen + NADH + H+ <=> 3-(2,3-Dihydroxyphenyl)propanoate + H2O + NAD+ (R06786, EC 1.14.13.127). Catalysed by 3-(3-hydroxy-phenyl)propionate hydroxylase: TS85_14980.
- Phenylpropanoate <=> cis-3-(Carboxy-ethyl)-3,5-cyclo-hexadiene-1,2-diol. Phenylpropanoate + Oxygen + NADH + H+ <=> cis-3-(Carboxy-ethyl)-3,5-cyclo-hexadiene-1,2-diol + NAD+ (R06782, EC 1.14.12.19). Catalysed by 3-phenylpropionate/trans-cinnamate dioxygenase ferredoxin reductase component: TS85_00730, TS85_13365.
- 5-Hydroxyindoleacetaldehyde <=> 5-Hydroxyindoleacetate. 5-Hydroxyindoleacetaldehyde + NAD+ + H2O <=> 5-Hydroxyindoleacetate + H+ + NADH (R04903, EC 1.2.1.3). Catalysed by aldehyde dehydrogenase (NAD+): TS85_07915, TS85_13340.
- 5-Hydroxykynurenamine <=> 4,6-Dihydroxyquinoline. 5-Hydroxykynurenamine + H2O + Oxygen <=> 4,6-Dihydroxyquinoline + Ammonia + Hydrogen peroxide + H2O (R04908, EC 1.4.3.4). Catalysed by monoamine oxidase: TS85_06280, TS85_19720.
- L-Selenocystathionine <=> Selenohomocysteine. L-Selenocystathionine + H2O <=> Selenohomocysteine + Ammonia + Pyruvate (R04941, EC 4.4.1.13). Catalysed by cysteine-S-conjugate beta-lyase: TS85_17630.
- Selenohomocysteine <=> L-Selenomethionine. Selenohomocysteine + 5-Methyltetrahydropteroyltri-L-glutamate <=> L-Selenomethionine + Tetrahydropteroyltri-L-glutamate (R09365, EC 2.1.1.13, 2.1.1.14). Catalysed by 5-methyltetrahydrofolate--homocysteine methyltransferase: TS85_23300, TS85_23305; 5-methyltetrahydropteroyltriglutamate--homocysteine methyltransferase: TS85_00760, TS85_05170.
- L-Selenomethionine <=> Methaneselenol. L-Selenomethionine + H2O <=> Methaneselenol + Ammonia + 2-Oxobutanoate (R04770, EC 4.4.1.11). Catalysed by methionine-gamma-lyase: TS85_22600.
- L-Selenomethionine <=> Selenomethionyl-tRNA(Met). ATP + L-Selenomethionine + tRNA(Met) <=> AMP + Diphosphate + Selenomethionyl-tRNA(Met) (R04773, EC 6.1.1.10). Catalysed by methionyl-tRNA synthetase: TS85_07235.
- Guanosine 3'-phosphate <=> Guanosine. Guanosine 3'-phosphate + H2O <=> Guanosine + Orthophosphate (R02148, EC 3.1.3.6). Catalysed by 5'/3'-nucleotidase: TS85_09750.
- trans-3-Chloroacrylic acid <=> trans-3-Chloroallyl aldehyde. trans-3-Chloroallyl aldehyde + H2O <=> trans-3-Chloroacrylic acid + 2 H+ (R05237, EC 1.2.1.3). Catalysed by aldehyde dehydrogenase (NAD+): TS85_07915, TS85_13340.
- trans-3-Chloroallyl aldehyde <=> trans-3-Chloro-2-propene-1-ol. trans-3-Chloro-2-propene-1-ol + NAD+ <=> trans-3-Chloroallyl aldehyde + NADH + H+ (R05233, EC 1.1.1.1). Catalysed by S-(hydroxymethyl)glutathione dehydrogenase / alcohol dehydrogenase: TS85_09040, TS85_13355, TS85_21910; alcohol dehydrogenase, propanol-preferring: TS85_01105.
- cis-3-Chloroacrylic acid <=> cis-3-Chloroallyl aldehyde. cis-3-Chloroallyl aldehyde + H2O <=> cis-3-Chloroacrylic acid + 2 H+ (R05238, EC 1.2.1.3). Catalysed by aldehyde dehydrogenase (NAD+): TS85_07915, TS85_13340.
- cis-3-Chloroallyl aldehyde <=> cis-3-Chloro-2-propene-1-ol. cis-3-Chloro-2-propene-1-ol + NAD+ <=> cis-3-Chloroallyl aldehyde + NADH + H+ (R05234, EC 1.1.1.1). Catalysed by S-(hydroxymethyl)glutathione dehydrogenase / alcohol dehydrogenase: TS85_09040, TS85_13355, TS85_21910; alcohol dehydrogenase, propanol-preferring: TS85_01105.
- Chloroacetic acid <=> Chloroacetaldehyde. Chloroacetaldehyde + NAD+ + H2O <=> Chloroacetic acid + NADH + H+ (R05286, EC 1.2.1.3). Catalysed by aldehyde dehydrogenase (NAD+): TS85_07915, TS85_13340.
- Adipyl-CoA <=> 5-Carboxy-2-pentenoyl-CoA. Adipyl-CoA + FAD <=> 5-Carboxy-2-pentenoyl-CoA + FADH2 (R06943, EC 1.3.99.-). Catalysed by acyl-CoA dehydrogenase: TS85_23270.
- cis-2-Chloro-4-carboxymethylenebut-2-en-1,4-olide <=> 2-Chloromaleylacetate. cis-2-Chloro-4-carboxymethylenebut-2-en-1,4-olide + H2O <=> 2-Chloromaleylacetate (R05511, EC 3.1.1.45). Catalysed by carboxymethylenebutenolidase: TS85_20075, TS85_23485.
- 1-Carboxybiuret <=> Urea-1,3-dicarboxylate. 1-Carboxybiuret + H2O <=> Urea-1,3-dicarboxylate + Ammonia (R12333, EC 3.5.1.131). Catalysed by 1-carboxybiuret hydrolase: TS85_12020.
- Biuret <=> Urea-1-carboxylate. Biuret + H2O <=> Urea-1-carboxylate + Ammonia (R05563, EC 3.5.1.84). Catalysed by biuret amidohydrolase: TS85_05050.
- L-Allothreonine <=> Glycine. L-Allothreonine <=> Glycine + Acetaldehyde (R06171, EC 4.1.2.48). Catalysed by threonine aldolase: TS85_16740.
- 1-(1-Alkenyl)-sn-glycero-3-phosphoethanolamine <=> O-1-Alk-1-enyl-2-acyl-sn-glycero-3-phosphoethanolamine. O-1-Alk-1-enyl-2-acyl-sn-glycero-3-phosphoethanolamine + H2O <=> 1-(1-Alkenyl)-sn-glycero-3-phosphoethanolamine + Carboxylate (R07379, EC 3.1.1.4). Catalysed by phospholipase A1/A2: TS85_21085.
- 2-Fluorobenzoate <=> 2-Fluorocyclohexadiene-cis,cis-1,2-diol-1-carboxylate. 2-Fluorobenzoate + NADH + H+ + Oxygen <=> 2-Fluorocyclohexadiene-cis,cis-1,2-diol-1-carboxylate + NAD+ (R08100, EC 1.14.12.10). Catalysed by benzoate/toluate 1,2-dioxygenase subunit alpha: TS85_21695; benzoate/toluate 1,2-dioxygenase subunit beta: TS85_21690.
- 3-Fluorobenzoate <=> 5-Fluorocyclohexadiene-cis,cis-1,2-diol-1-carboxylate. 3-Fluorobenzoate + NADH + H+ + Oxygen <=> 5-Fluorocyclohexadiene-cis,cis-1,2-diol-1-carboxylate + NAD+ (R08109, EC 1.14.12.10). Catalysed by benzoate/toluate 1,2-dioxygenase subunit alpha: TS85_21695; benzoate/toluate 1,2-dioxygenase subunit beta: TS85_21690.
- 4-Fluoromuconolactone <=> 2-Maleylacetate. 4-Fluoromuconolactone + H2O <=> 2-Maleylacetate + Hydrofluoric acid (R08121, EC 3.1.1.45). Catalysed by carboxymethylenebutenolidase: TS85_20075, TS85_23485.
- 4-Fluorobenzoate <=> 4-Fluorocyclohexadiene-cis,cis-1,2-diol-1-carboxylate. 4-Fluorobenzoate + NADH + H+ + Oxygen <=> 4-Fluorocyclohexadiene-cis,cis-1,2-diol-1-carboxylate + NAD+ (R08110, EC 1.14.12.10). Catalysed by benzoate/toluate 1,2-dioxygenase subunit alpha: TS85_21695; benzoate/toluate 1,2-dioxygenase subunit beta: TS85_21690.
- Chlorophyll b <=> Chlorophyllide b. Chlorophyllide b + Phytyl diphosphate <=> Chlorophyll b + Diphosphate (R09067, EC 2.5.1.62). Catalysed by chlorophyll/bacteriochlorophyll a synthase: TS85_23025.
- 1D-chiro-Inositol <=> 1-Keto-D-chiro-inositol. 1D-chiro-Inositol + NAD+ <=> 1-Keto-D-chiro-inositol + NADH + H+ (R09951, EC 1.1.1.369). Catalysed by myo-inositol 2-dehydrogenase / D-chiro-inositol 1-dehydrogenase: TS85_08295.
- Linamarin <=> Acetone cyanohydrin. Linamarin + H2O <=> Acetone cyanohydrin + beta-D-Glucose (R10040, EC 3.2.1.21). Catalysed by beta-glucosidase: TS85_04160, TS85_07370, TS85_11250, TS85_12400, TS85_13105, TS85_14050, TS85_16930.
- 2-Dehydro-3-deoxy-L-fuconate <=> 2,4-Diketo-3-deoxy-L-fuconate. 2-Dehydro-3-deoxy-L-fuconate + NAD+ <=> 2,4-Diketo-3-deoxy-L-fuconate + NADH + H+ (R10690, EC 1.1.1.434). Catalysed by 2-dehydro-3-deoxy-L-fuconate 4-dehydrogenase: TS85_14545, TS85_22800.
- L-Rhamnose <=> L-Rhamnono-1,4-lactone. L-Rhamnose + NADP+ <=> L-Rhamnono-1,4-lactone + NADPH + H+ (R10788, EC 1.1.1.377, 1.1.1.378). Catalysed by L-rhamnose 1-dehydrogenase: TS85_02230.
- (S)-2-Aminobutanoate <=> 2-Oxobutanoate. (S)-2-Aminobutanoate + 2-Oxoglutarate <=> 2-Oxobutanoate + L-Glutamate (R10991, EC 2.6.1.42). Catalysed by branched-chain amino acid aminotransferase: TS85_12425.
- (S)-2-Aminobutanoate <=> gamma-L-Glutamyl-L-2-aminobutyrate. ATP + L-Glutamate + (S)-2-Aminobutanoate <=> ADP + Orthophosphate + gamma-L-Glutamyl-L-2-aminobutyrate (R10993, EC 6.3.2.2). Catalysed by glutamate---cysteine ligase: TS85_16275.
- gamma-L-Glutamyl-L-2-aminobutyrate <=> Ophthalmate. ATP + gamma-L-Glutamyl-L-2-aminobutyrate + Glycine <=> ADP + Orthophosphate + Ophthalmate (R10994, EC 6.3.2.3). Catalysed by glutathione synthase: TS85_12120.
- L-Rhamnose <=> L-Rhamnono-1,4-lactone. L-Rhamnose + NAD+ <=> L-Rhamnono-1,4-lactone + NADH + H+ (R10995, EC 1.1.1.378). Catalysed by L-rhamnose 1-dehydrogenase: TS85_02230.
- Oxamate <=> Oxalate. Oxamate + H2O <=> Oxalate + Ammonia (R11617, EC 3.5.1.126). Catalysed by oxamate amidohydrolase: TS85_03595.
- Acyl-[acyl-carrier protein] <=> Acyl phosphate. Acyl-[acyl-carrier protein] + Orthophosphate <=> Acyl phosphate + Acyl-carrier protein (R12240, EC 2.3.1.274). Catalysed by phosphate acyltransferase: TS85_19900.
- Daidzin <=> Daidzein. Daidzin + H2O <=> Daidzein + beta-D-Glucose (R13051, EC 3.2.1.21). Catalysed by beta-glucosidase: TS85_04160, TS85_07370, TS85_11250, TS85_12400, TS85_13105, TS85_14050, TS85_16930.
- Acyl-[acyl-carrier protein] + Malonyl-[acyl-carrier protein] <=> 3-Oxoacyl-[acyl-carrier protein] + CO2 + Acyl-carrier protein (R02768, EC 2.3.1.179). Catalysed by 3-oxoacyl-[acyl-carrier-protein] synthase II: TS85_05925.

Other genes on the map:
- TS85_08455: peptidase S41 [K00405]
- TS85_08460: cytochrome Cbb3 [K00406]
- TS85_02360: ubiquinol-cytochrome c reductase iron-sulfur subunit [K00411; EC 7.1.1.8]
- TS85_02365: cytochrome [K00412]
- TS85_02370: cytochrome [K00413]
- TS85_03290: ATP synthase F0F1 subunit [K02108]
- TS85_03300: ATPase [K02109]
- TS85_03305: hypothetical protein [K02109]
- TS85_03295: ATP synthase subunit [K02110]
- TS85_02715: ATP F0F1 synthase subunit alpha [K02111; EC 7.1.2.2, 7.2.2.1]
- TS85_02700: ATP synthase F0F1 subunit beta [K02112; EC 7.1.2.2, 7.2.2.1]
- TS85_02720: ATP synthase subunit delta [K02113]
- atpC (TS85_02695): ATP synthase F0F1 subunit epsilon [K02114]
- TS85_02710: ATP synthase F0F1 subunit gamma [K02115]
- TS85_16855: cytochrome [K02258]
- TS85_16840: cytochrome [K02274; EC 7.1.1.9]
- TS85_07600: hypothetical protein [K02275; EC 7.1.1.9]
- TS85_16860: cytochrome B562 [K02276; EC 7.1.1.9]
- TS85_00280: cytochrome o ubiquinol oxidase subunit III [K02299]
- TS85_00275: cytochrome O ubiquinol oxidase [K02300]
- TS85_10065: peptidoglycan glycosyltransferase [K03587; EC 3.4.16.4]
- TS85_09570: peptidoglycan transglycosylase [K03814; EC 2.4.99.28]
- TS85_16095: hypothetical protein [K05366; EC 2.4.99.28, 3.4.16.4]
- TS85_17885: penicillin-binding protein [K05366; EC 2.4.99.28, 3.4.16.4]
- TS85_19975: penicillin-binding protein [K05366; EC 2.4.99.28, 3.4.16.4]
- TS85_19300: penicillin-binding protein [K05367; EC 2.4.99.28]
- TS85_05840: penicillin-binding protein [K05515; EC 3.4.16.4]
- TS85_07225: peptidase S11 [K07258; EC 3.4.16.4]
- TS85_16500: penicillin-binding protein [K07259; EC 3.4.16.4, 3.4.21.-]
- TS85_04755: cytochrome [K08738]
- TS85_07100: hypothetical protein [K08738]
- TS85_14145: cytochrome [K08738]
- TS85_15005: hypothetical protein [K08738]
- TS85_17920: cytochrome [K08738]
- TS85_23050: cytochrome [K08738]
- TS85_14190: glycine cleavage system protein T [K15066; EC 2.1.1.341]
- TS85_07595: cytochrome B561 [K15408; EC 7.1.1.9]
- TS85_05430: epimerase [K28561; EC 1.-.-.-]
- TS85_14550: hypothetical protein [K29028; EC 5.1.3.29]

Modules complete in this genome:
- Valine/isoleucine biosynthesis, pyruvate => valine / 2-oxobutanoate => isoleucine (M00019)
- Serine biosynthesis, glycerate-3P => serine (M00020)
- Cysteine biosynthesis, serine => cysteine (M00021)
- Shikimate pathway, phosphoenolpyruvate + erythrose-4P => chorismate (M00022)
- Tryptophan biosynthesis, chorismate => tryptophan (M00023)
- Histidine biosynthesis, PRPP => histidine (M00026)
- Ornithine biosynthesis, glutamate => ornithine (M00028)
- De novo purine biosynthesis, PRPP + glutamine => IMP (M00048)
- Adenine ribonucleotide biosynthesis, IMP => ADP,ATP (M00049)
- Guanine ribonucleotide biosynthesis, IMP => GDP,GTP (M00050)
- Pyrimidine ribonucleotide biosynthesis, UMP => UDP/UTP,CDP/CTP (M00052)
- Ectoine biosynthesis, aspartate => ectoine (M00033)
- Deoxyribonucleotide biosynthesis, ADP/GDP/CDP/UDP => dATP/dGTP/dCTP/dUTP (M00053)
- beta-Oxidation, acyl-CoA synthesis (M00086)
- Glucuronate degradation, glucuronate => pyruvate + glyceraldehyde-3P (M00061)
- NADH:quinone oxidoreductase, prokaryotes (M00144)
- Succinate dehydrogenase, prokaryotes (M00149)
- Citrate cycle, first carbon oxidation, oxaloacetate => 2-oxoglutarate (M00010)
- Citrate cycle, second carbon oxidation, 2-oxoglutarate => oxaloacetate (M00011)
- Glyoxylate cycle (M00012)
- Glycolysis, core module involving three-carbon compounds (M00002)
- Gluconeogenesis, oxaloacetate => fructose-6P (M00003)
- PRPP biosynthesis, ribose-5P => PRPP (M00005)
- Glycolysis (Embden-Meyerhof pathway), glucose => pyruvate (M00001)
- Glutathione biosynthesis, glutamate => glutathione (M00118)
- Pentose phosphate pathway, non-oxidative phase, fructose-6P => ribose-5P (M00007)
- Entner-Doudoroff pathway, glucose-6P => glyceraldehyde-3P + pyruvate (M00008)
- Citrate cycle (TCA cycle, Krebs cycle) (M00009)
- Proline biosynthesis, glutamate => proline (M00015)
- Lysine biosynthesis, succinyl-DAP pathway, aspartate => lysine (M00016)
- Threonine biosynthesis, aspartate => homoserine => threonine (M00018)
- Coenzyme A biosynthesis, pantothenate => CoA (M00120)
- Biotin biosynthesis, pimeloyl-ACP/CoA => biotin (M00123)
- Lycopene biosynthesis, geranylgeranyl-PP => lycopene (M00097)
- Propanoyl-CoA metabolism, propanoyl-CoA => succinyl-CoA (M00741)
- Cytochrome bc1 complex respiratory unit (M00151)
- Cytochrome c oxidase, prokaryotes (M00155)
- Galactonate degradation, De Ley-Doudoroff pathway, galactonate => glycerate-3P (M00552)
- Glycine cleavage system (M00621)
- Cytochrome o ubiquinol oxidase (M00417)
- Assimilatory nitrate reduction, nitrate => ammonia (M00531)
- Isoleucine biosynthesis, threonine => 2-oxobutanoate => isoleucine (M00570)
- F-type ATPase, prokaryotes and chloroplasts (M00157)
- Leucine biosynthesis, 2-oxoisovalerate => 2-oxoisocaproate (M00432)
- Fatty acid biosynthesis, initiation (M00082)
- Fatty acid biosynthesis, elongation (M00083)
- CAM (Crassulacean acid metabolism), dark (M00168)
- Pyruvate oxidation, pyruvate => acetyl-CoA (M00307)
- beta-Oxidation (M00087)
- Phosphatidylethanolamine (PE) biosynthesis, PA => PS => PE (M00093)
- CAM (Crassulacean acid metabolism), light (M00169)
- Nitrogen fixation, nitrogen => ammonia (M00175)
- Arginine biosynthesis, ornithine => arginine (M00844)
- dTDP-L-Rha biosynthesis, Glc-1P => dTDP-L-Rha (M00793)
- Lipoic acid biosynthesis, plants and bacteria, octanoyl-ACP => dihydrolipoyl-E2/H (M00881)
- Molybdenum cofactor biosynthesis, GTP => molybdenum cofactor (M00880)
- Pyrimidine deoxyribonucleotide biosynthesis, UDP => dTTP (M00938)
- Proline degradation, proline => glutamate (M00970)
- Guanine ribonucleotide degradation, GMP => Urate (M00959)
- UDP-GlcNAc biosynthesis, prokaryotes, Fru-6P => UDP-GlcNAc (M00909)
- Adenine ribonucleotide degradation, AMP => Urate (M00958)
- UDP-MurNAc biosynthesis, Fru-6P => UDP-MurNAc (M00995)
- Spirilloxanthin biosynthesis, bacteria, lycopene => spirilloxanthin (M01039)
- UDP-GlcA/GalA biosynthesis, UDP-Glc => UDP-GlcA => UDP-GalA (M00999)
- GDP-D-Rha4N biosynthesis, Fru-6P => GDP-D-Rha4N (M01006)
- UDP-ManNAcA biosynthesis, UDP-GlcNAc => UDP-ManNAcA (M01014)
- Zeaxanthin biosynthesis, lycopene => beta-carotene => zeaxanthin (M01045)
- GDP-Man biosynthesis, Fru-6P => GDP-Man (M01000)

Related pathways:
- Glycolysis / Gluconeogenesis; Citrate cycle (TCA cycle); Pentose phosphate pathway; Pentose and glucuronate interconversions; Fructose and mannose metabolism; Galactose metabolism; Ascorbate and aldarate metabolism; Fatty acid biosynthesis; Fatty acid elongation; Fatty acid degradation; Ubiquinone and other terpenoid-quinone biosynthesis; Oxidative phosphorylation; Arginine biosynthesis; Purine metabolism; Pyrimidine metabolism; Alanine, aspartate and glutamate metabolism; Glycine, serine and threonine metabolism; Monobactam biosynthesis; Cysteine and methionine metabolism; Valine, leucine and isoleucine degradation; Valine, leucine and isoleucine biosynthesis; Lysine biosynthesis; Lysine degradation; Penicillin and cephalosporin biosynthesis; Arginine and proline metabolism; Carbapenem biosynthesis; Histidine metabolism; Tyrosine metabolism; Phenylalanine metabolism; Chlorocyclohexane and chlorobenzene degradation; Benzoate degradation; Fluorobenzoate degradation; Tryptophan metabolism; Phenylalanine, tyrosine and tryptophan biosynthesis; Novobiocin biosynthesis; Phenazine biosynthesis; beta-Alanine metabolism; Taurine and hypotaurine metabolism; Selenocompound metabolism; Cyanoamino acid metabolism; D-Amino acid metabolism; Glutathione metabolism; Starch and sucrose metabolism; Other glycan degradation; Other types of O-glycan biosynthesis; Mannose type O-glycan biosynthesis; Amino sugar and nucleotide sugar metabolism; Streptomycin biosynthesis; Polyketide sugar unit biosynthesis; Acarbose and validamycin biosynthesis; Lipopolysaccharide biosynthesis; O-Antigen nucleotide sugar biosynthesis; Exopolysaccharide biosynthesis; Peptidoglycan biosynthesis; Teichoic acid biosynthesis; Glycerolipid metabolism; Inositol phosphate metabolism; Glycerophospholipid metabolism; Ether lipid metabolism; Arachidonic acid metabolism; alpha-Linolenic acid metabolism; Sphingolipid metabolism; Pyruvate metabolism; Xylene degradation; Toluene degradation; Polycyclic aromatic hydrocarbon degradation; Chloroalkane and chloroalkene degradation; Naphthalene degradation; Aminobenzoate degradation; Glyoxylate and dicarboxylate metabolism; Nitrotoluene degradation; Propanoate metabolism; Styrene degradation; Butanoate metabolism; C5-Branched dibasic acid metabolism; One carbon pool by folate; Methane metabolism; Carbon fixation by Calvin cycle; Other carbon fixation pathways; Thiamine metabolism; Riboflavin metabolism; Vitamin B6 metabolism; Nicotinate and nicotinamide metabolism; Pantothenate and CoA biosynthesis; Biotin metabolism; Lipoic acid metabolism; Folate biosynthesis; Atrazine degradation; Porphyrin metabolism; Terpenoid backbone biosynthesis; Limonene degradation; Carotenoid biosynthesis; Pinene, camphor and geraniol degradation; Nitrogen metabolism; Sulfur metabolism; Caprolactam degradation; Degradation of flavonoids; Steroid degradation; Biosynthesis of various alkaloids; Biosynthesis of various plant secondary metabolites; Biosynthesis of unsaturated fatty acids
